46228.0 (lanl/friendlyNets): Pyruvate metabolism
Organism: [Ruminococcus] lactaris
7 reactions and 8 genes.
The model file names no subsystems; reactions are grouped by the subsystem or pathway that their identifiers have in BiGG, VMH, KEGG or MetaCyc, so a group may be only a fragment of its pathway.

reaction | equation | compartment | EC | gene rule | PMID
oxaloacetate carboxy-lyase (pyruvate-forming) | Oxaloacetate + H+ → CO2 + Pyruvate | cytosol | 1.1.1.38, 1.1.1.40, 4.1.1.112 | WP_005612562.1 or WP_270188040.1 | -
(R)-Lactate:NAD+ oxidoreductase | D-Lactate + NAD ⇌ NADH + Pyruvate + H+ | cytosol | 1.1.1.28 | WP_005611934.1 | -
ATP:pyruvate,phosphate phosphotransferase | ATP + Phosphate + Pyruvate → PPi + AMP + Phosphoenolpyruvate + 2 H+ | cytosol | 2.7.9.1 | WP_005610296.1 | -
Acetyl phosphate phosphohydrolase | H2O + Acetylphosphate → Phosphate + Acetate + H+ | cytosol | 3.6.1.7 | WP_005611663.1 | -
(S)-Malate:NADP+ oxidoreductase(oxaloacetate-decarboxylating) | NADP + L-Malate → NADPH + CO2 + Pyruvate | cytosol | 1.1.1.40 | WP_270187456.1 | -
(R)-S-Lactoylglutathione hydrolase | (R)-S-Lactoylglutathione + H2O → GSH + H+ + D-Lactate | cytosol | 3.1.2.6 | WP_270187576.1 | -
Acetyl-CoA:formate C-acetyltransferase | Acetyl-CoA + Formate → CoA + Pyruvate | cytosol | 2.3.1.54 | WP_270187657.1 | -

Genes: WP_005612562.1, WP_270188040.1, WP_005611934.1, WP_005610296.1, WP_005611663.1, WP_270187456.1, WP_270187576.1, WP_270187657.1